SRR9220386.asm1 (Gibbons-Lab/2021_microbiome_course_data): genome-scale metabolic model of an organism or community that the file does not name
File SRR9220386.asm1.xml.gz in the GitHub repository Gibbons-Lab/2021_microbiome_course_data.
Description: This model was built with CarveMe version 1.5.1

The model has 2184 reactions, 1303 metabolites and 692 genes. Metabolites by compartment: cytosol 845, extracellular space 247, periplasm 211.
The model file names no subsystems; reactions are grouped by the subsystem or pathway that their identifiers have in BiGG, VMH, KEGG or MetaCyc, so a group may be only a fragment of its pathway.

Subsystems (reactions, genes):
- Exchange and demand reactions: 248, 0
- Transport: 193, 175
- Transport, Inner Membrane: 173, 122
- Nucleotide Salvage Pathway: 118, 50
- Alternate Carbon Metabolism: 104, 90
- Cofactor and Prosthetic Group Biosynthesis: 96, 70
- Glycerophospholipid metabolism: 94, 15
- Transport, Outer Membrane Porin: 65, 2
- Amino Acid Metabolism: 55, 20
- Transport, extracellular: 51, 51
- Nucleotide Metabolism: 50, 21
- Reactions with no subsystem: 43, 29
- Inorganic Ion Transport and Metabolism: 42, 55
- Cell Envelope Biosynthesis: 41, 26
- Arginine and proline metabolism: 30, 17
- Purine and Pyrimidine Biosynthesis: 29, 32
- Glycolysis / Gluconeogenesis: 27, 39
- Membrane Lipid Metabolism: 25, 10
- Methionine Metabolism: 25, 19
- Cofactor and Prosthetic Group Metabolism: 24, 27
- PHAs Metabolism: 22, 1
- Tyrosine, Tryptophan, and Phenylalanine Metabolism: 21, 19
- Pyruvate metabolism: 19, 27
- Oxidative Phosphorylation: 19, 22
- Valine, leucine, and isoleucine metabolism: 17, 7
- Cysteine Metabolism: 17, 13
- Murein Recycling: 15, 16
- Butanoate metabolism: 15, 10
- Amino acids and related molecules: 15, 8
- Nucleotides and nucleic acids: 14, 8
- Purine metabolism: 14, 9
- Threonine and Lysine Metabolism: 14, 15
- Carbohydrate Metabolism: 13, 12
- Carbohydrates and related molecules: 13, 11
- Pentose phosphate pathway: 13, 18
- Murein Biosynthesis: 12, 9
- Transport, Outer Membrane: 11, 0
- Lipid Metabolism: 11, 7
- Folate Metabolism: 11, 10
- ATP-driven transport: 11, 14
- Glycine and Serine Metabolism: 10, 10
- Fructose and mannose metabolism: 9, 8
- Alanine and Aspartate Metabolism: 9, 12
- Starch and sucrose metabolism: 8, 10
- Lysine metabolism: 8, 3
- Valine, leucine and isoleucine degradation: 8, 8
- Nitrogen metabolism: 8, 6
- Iron uptake and metabolism: 8, 5
- Fatty Acid Metabolism: 8, 2
- Glutamate metabolism: 8, 13
- Metabolite Repair: 8, 2
- Secondary transporters: 7, 6
- Lysine biosynthesis: 7, 3
- Nucleotides: 7, 5
- Citric Acid Cycle: 7, 7
- Galactose metabolism: 7, 8
- Pyrimidine metabolism: 7, 5
- Sterol Biosynthesis: 7, 4
- Energy Production and Conversion: 6, 7
- Methylglyoxal Metabolism: 6, 8
- Glycine, serine and threonine metabolism: 6, 9
- Folate biosynthesis: 6, 1
- Glyoxylate and dicarboxylate metabolism: 6, 5
- Histidine metabolism: 6, 3
- Vitamins and Cofactor Biosynthesis: 5, 2
- PEP-dependent transporter: 5, 17
- Cell Wall/Membrane/Envelope Metabolism: 5, 5
- Fatty acid activation: 5, 3
- Transport, ABC system: 4, 4
- Redox Metabolism: 4, 5
- Phenylalanine, tyrosine and tryptophan biosynthesis: 4, 2
- Alternate Carbon and Nitrogen source, Amines and Polyamines Metabolism: 4, 1
- Membrane bioenergetics: 4, 4
- Polyprenyl Metabolism: 4, 2
- Fatty acid synthesis: 4, 7
- Xylan Metabolism: 4, 1
- Glyoxylate Metabolism: 4, 4
- Anaplerotic Reactions: 4, 3
- Ubiquinone and other terpenoid-quinone biosynthesis: 3, 2
- Amino acid metabolism: Valine, Leucine and Isoleucine biosynthesis: 3, 2
- Riboflavin metabolism: 3, 5
- Propanoate metabolism: 3, 2
- Purine metabolism (De novo): 3, 4
- Glycerolipid metabolism: 3, 6
- Cell Envelope Biosynthesis, Cellulose Metabolism: 3, 2
- Transport of unknown mechanism: 3, 1
- One carbon pool by folate: 3, 2
- Pyrimidine catabolism: 3, 2
- NAD Metabolism: 3, 3
- Thiamine metabolism: 3, 2
- Central Metabolism: 2, 2
- Selenoamino acid metabolism: 2, 3
- Coenzymes and prosthetic groups: 2, 2
- Arabinogalactan biosynthesis: 2, 0
- Stickland Reaction: 2, 2
- ROS Detoxification: 2, 2
- Cholesterol metabolism: 2, 4
- Terpenoid backbone biosynthesis: 2, 2
- Glucan Metabolism: 2, 1
- Glutathione metabolism: 2, 1
- Nicotinate and nicotinamide metabolism: 2, 1
- Channel-type facilitator: 2, 5
- Biomass and maintenance functions: 2, 2
- TCA cycle: 2, 5
- Gluconeogenesis: 2, 2
- Aromatic Compounds Degradation, Phenylacetyl CoA Catabolom: 2, 1
- Aminosugar metabolism: 2, 4
- 1 2 Propanediol Catabolism: 1, 0
- Benzoate degradation: 1, 1
- Urea cycle and metabolism of amino groups: 1, 0
- Alternate Carbon and Nitrogen source, Hydroxy proline metabolism: 1, 1
- PHB byosynthesis: 1, 1
- Aminosugars metabolism: 1, 1
- Alternate Carbon, Butanediol Metabolism: 1, 2
- Pyruvate Met: 1, 1
- Vitamins & Cofactor Biosynthesis: 1, 1
- IMP Biosynthesis: 1, 2
- Ubiquinone Biosynthesis: 1, 0
- Cofactor and Prosthetic Group Biosynthesis, Pantothenate and CoA Biosynthesis: 1, 1
- Sulfur metabolism: 1, 1
- Pentose and glucuronate interconversions: 1, 2
- ARG transport: 1, 1
- Alternate Carbon and Nitrogen source, Ectoine Metabolism: 1, 1
- Other Amino Acid Metabolism: 1, 1
- Pyrimidine Biosynthesis: 1, 1
- Phenylacetyl-CoA pathway: 1, 0
- Methionine Salvage: 1, 0
- Fatty Acid Degradation: 1, 3
- Methane metabolism: 1, 2
- Phosphate and sulfur: 1, 0
- Putative Transporters: 1, 1
- Teichoic acid biosynthesis: 1, 1
- Sulfite metabolism: 1, 0
- Lipids: 1, 7
- Fatty acid elongation: 1, 7
- L-alpha-aminoadipic acid (L-AAA) biosynthesis: 1, 0
- Laminarine Metabolism: 1, 1
- Membrane Metabolism: 1, 1
- Cofactor and Prosthetic Group Biosynthesis, Terpenoid backbone biosynthesis: 1, 1
- Inositol phosphate metabolism: 1, 1
- Other: 1, 0
- ORN transport: 1, 1
- Transport, solvent extrusion: 1, 1
- Phenylalanine metabolism: 1, 0
- Pantothenate and CoA biosynthesis: 1, 0
- CoA Biosynthesis: 1, 1
- Translation: 1, 2
- Raffinose Metabolism: 1, 1
- Alternate Carbon source: 1, 1
- Oxidoreduction of electron transfer metabolites: 1, 2
- MAL transport: 1, 0
- Tryptophan metabolism: 1, 3
- Amino sugar and nucleotide sugar metabolism: 1, 1
- Cofactor biosynthesis: Folate biosynthesis: 1, 0

Biomass reaction Biomass reaction: 0.000223 10-Formyltetrahydrofolate + 0.513689 L-Alanine + 0.000223 S-Adenosyl-L-methionine + 0.295792 L-Arginine + 0.241055 L-Asparagine + 0.241055 L-Aspartate + 54.1248 ATP + 0.005205 Calcium + 0.005205 Chloride + 0.000576 Coenzyme A + 0.0001 Co2+ + 0.133508 CTP + 0.000709 Copper + 0.09158 L-Cysteine + 0.026166 DATP + 0.027017 DCTP + 0.027017 DGTP + 0.026166 DTTP + 0.000223 Flavin adenine dinucleotide oxidized + 0.006715 Fe2+ + 0.007808 Iron (Fe3+) + 0.26316 L-Glutamine + 0.26316 L-Glutamate + 0.612638 Glycine + 0.215096 GTP + 48.6015 H2O + 0.094738 L-Histidine + 0.290529 L-Isoleucine + 0.195193 Potassium + 0.450531 L-Leucine + 0.343161 L-Lysine + 0.153686 L-Methionine + 0.008675 Magnesium + 0.000223 5,10-Methylenetetrahydrofolate + 0.000691 Manganese + 0.0001 Menaquinol 8 + 0.001831 Nicotinamide adenine dinucleotide + 0.000447 Nicotinamide adenine dinucleotide phosphate + 0.185265 L-Phenylalanine + 0.221055 L-Proline + 0.000223 Pyridoxal 5'-phosphate + 0.000223 Riboflavin C17H20N4O6 + 0.215792 L-Serine + 0.004338 Sulfate + 0.000223 5,6,7,8-Tetrahydrofolate + 0.000223 Thiamine diphosphate + 0.253687 L-Threonine + 0.056843 L-Tryptophan + 0.137896 L-Tyrosine + 0.1 Undecaprenyl-diphospho-N-acetylmuramoyl-(N-acetylglucosamine)-L-ala-D-glu-meso-2,6-diaminopimeloyl-D-ala-D-ala + 0.144104 UTP + 0.423162 L-Valine + 0.000341 Zinc => 53.95 ADP + 53.95 H+ + 53.9457 Phosphate + 0.773903 Diphosphate